Lactobacillus salivarius GJ-24 (Tjmoutinho/Lactobacillus): Vitamin B6 metabolism
Organism: Ligilactobacillus salivarius
7 reactions and 5 genes.
The model file names no subsystems; reactions are grouped by the subsystem or pathway that their identifiers have in BiGG, VMH, KEGG or MetaCyc, so a group may be only a fragment of its pathway.

1. D-erythrose 4-phosphate:NAD+ oxidoreductase (rxn01331_c), EC 1.2.1.72
   H2O + NAD + D-Erythrose4-phosphate -> NADH + 2 H+ + 4-Phosphoerythronate  (cytosol)
   Genes: 1041521_._3_._peg_._823

2. ATP:pyridoxal 5'-phosphotransferase (rxn00124_c), EC 2.7.1.35
   ATP + Pyridoxal <-> ADP + Pyridoxal phosphate + H+  (cytosol)
   Genes: 1041521_._3_._peg_._329 or 1041521_._3_._peg_._468

3. O-Phospho-4-hydroxy-L-threonine phospho-lyase (adding water) (rxn03446_c), EC 4.2.3.1
   H2O + 4-(Phosphonooxy)-threonine -> Phosphate + 4-Hydroxy-L-threonine  (cytosol)
   Genes: 1041521_._3_._peg_._465

4. ATP:pyridoxine 5'-phosphotransferase (rxn01396_c), EC 2.7.1.-, 2.7.1.35
   ATP + Pyridoxol <-> ADP + H+ + Pyridoxine phosphate  (cytosol)
   Genes: 1041521_._3_._peg_._329 or 1041521_._3_._peg_._468

5. ATP:pyridoxal 5'-phosphotransferase (rxn01807_c), EC 2.7.1.35
   ATP + PM <-> ADP + H+ + Pyridoxamine phosphate  (cytosol)
   Genes: 1041521_._3_._peg_._329 or 1041521_._3_._peg_._468

6. O-Phospho-4-hydroxy-L-threonine:2-oxoglutarate aminotransferase (rxn03445_c), EC 2.6.1.52
   2-Oxoglutarate + 4-(Phosphonooxy)-threonine <-> L-Glutamate + 2-Oxo-3-hydroxy-4-phosphobutanoate  (cytosol)
   Genes: 1041521_._3_._peg_._142

7. Pyridoxal 5-phosphate synthase (rxn05144_c)
   L-Glutamine + Glyceraldehyde3-phosphate + D-Ribulose5-phosphate -> 3 H2O + Phosphate + Pyridoxal phosphate + L-Glutamate + H+  (cytosol)

Genes: 1041521_._3_._peg_._823, 1041521_._3_._peg_._329, 1041521_._3_._peg_._468, 1041521_._3_._peg_._465, 1041521_._3_._peg_._142